superpathway of acetyl-CoA biosynthesis in Capsella rubella
Subsystem of Capsella_rubella_SEED_model (dengxiao01/model_contorl), a genome-scale metabolic model of Capsella rubella. It holds 5 reactions and 7 genes.
The model file names no subsystems; reactions are grouped by the subsystem or pathway that their identifiers have in BiGG, VMH, KEGG or MetaCyc, so a group may be only a fragment of its pathway.

1. RXN0-1132, EC 1.8.1.4
   NAD + Pyruvate-dehydrogenase-dihydrolipoate ⇌ NADH + H+ + Pyruvate-dehydrogenase-lipoate  (nucleus_0)
   Genes: Carubv10016414m or Carubv10004481m

2. dihydrolipoyl acetyltransferase d0, EC 2.3.1.12
   CoA + Pyruvate-dehydrogenase-acetylDHlipoyl → Acetyl-CoA + Pyruvate-dehydrogenase-dihydrolipoate  (stroma_0)
   Genes: Carubv10016833m or Carubv10016198m or Carubv10017115m or Carubv10008900m or Carubv10012071m

3. RXN0-1132, EC 1.8.1.4
   NAD + Pyruvate-dehydrogenase-dihydrolipoate ⇌ NADH + H+ + Pyruvate-dehydrogenase-lipoate  (stroma_0)
   Genes: Carubv10016414m or Carubv10004481m

4. dihydrolipoyl acetyltransferase m0, EC 2.3.1.12
   CoA + Pyruvate-dehydrogenase-acetylDHlipoyl → Acetyl-CoA + Pyruvate-dehydrogenase-dihydrolipoate  (mitochondria_0)
   Genes: Carubv10016833m or Carubv10016198m or Carubv10017115m or Carubv10008900m or Carubv10012071m

5. RXN0-1132, EC 1.8.1.4
   NAD + Pyruvate-dehydrogenase-dihydrolipoate ⇌ NADH + H+ + Pyruvate-dehydrogenase-lipoate  (mitochondria_0)
   Genes: Carubv10016414m or Carubv10004481m

Genes: Carubv10016414m, Carubv10004481m, Carubv10016833m, Carubv10016198m, Carubv10017115m, Carubv10008900m, Carubv10012071m